Pathway: Pyrimidine metabolism - Acidovorax carolinensis P4
KEGG pathway acip00240
Organism: Acidovorax carolinensis P4 (Prokaryotes > Bacteria > Betaproteobacteria > Acidovorax)
Projected from a reference pathway through KEGG orthologs, so not all of it need apply to this organism.
Only part of this genome's gene assignments is listed here.
Class: Metabolism > Nucleotide metabolism

[Reactions]
- L-Glutamine => Carbamoyl phosphate. 2 ATP + L-Glutamine + HCO3- + H2O <=> 2 ADP + Orthophosphate + L-Glutamate + Carbamoyl phosphate (R00575, EC 6.3.5.5). Catalysed by carbamoyl-phosphate synthase large subunit: carB (CBP36_12935); carbamoyl-phosphate synthase small subunit: CBP36_12940.
- UDP => dUDP. dUDP + Thioredoxin disulfide + H2O <=> Thioredoxin + UDP (R02018, EC 1.17.4.1). Catalysed by ribonucleoside-diphosphate reductase alpha chain: CBP36_02230, CBP36_04000; ribonucleoside-diphosphate reductase beta chain: CBP36_03995.
- dUTP => dUMP. dUTP + H2O <=> dUMP + Diphosphate (R02100, EC 3.6.1.23). Catalysed by dUTP diphosphatase: CBP36_13585.
- UTP => CTP. ATP + UTP + Ammonia <=> ADP + Orthophosphate + CTP (R00571, EC 6.3.4.2). Catalysed by CTP synthase: pyrG (CBP36_13600).
- UTP => CTP. ATP + UTP + L-Glutamine + H2O <=> ADP + Orthophosphate + CTP + L-Glutamate (R00573, EC 6.3.4.2). Catalysed by CTP synthase: pyrG.
- Uracil => UMP. UMP + Diphosphate <=> Uracil + 5-Phospho-alpha-D-ribose 1-diphosphate (R00966, EC 2.4.2.9). Catalysed by uracil phosphoribosyltransferase: CBP36_08940; pyrimidine operon attenuation protein / uracil phosphoribosyltransferase: CBP36_00995, CBP36_04195.
- UMP => Uridine. UMP + H2O <=> Uridine + Orthophosphate (R00963, EC 3.1.3.5). Catalysed by 5'/3'-nucleotidase: CBP36_13350.
- dUMP => Deoxyuridine. dUMP + H2O <=> Deoxyuridine + Orthophosphate (R02102, EC 3.1.3.5, 3.1.3.89). Catalysed by 5'/3'-nucleotidase: CBP36_13350; 5'-nucleotidase: CBP36_21610.
- dTMP => Thymidine. dTMP + H2O <=> Thymidine + Orthophosphate (R01569, EC 3.1.3.5, 3.1.3.89). Catalysed by 5'/3'-nucleotidase: CBP36_13350; 5'-nucleotidase: CBP36_21610.
- Cytosine => Uracil. Cytosine + H2O <=> Uracil + Ammonia (R00974, EC 3.5.4.1). Catalysed by cytosine/creatinine deaminase: CBP36_08925.
- CMP => Cytidine. CMP + H2O <=> Cytidine + Orthophosphate (R00511, EC 3.1.3.5). Catalysed by 5'/3'-nucleotidase: CBP36_13350.
- CDP => dCDP. dCDP + Thioredoxin disulfide + H2O <=> Thioredoxin + CDP (R02024, EC 1.17.4.1). Catalysed by ribonucleoside-diphosphate reductase alpha chain: CBP36_02230, CBP36_04000; ribonucleoside-diphosphate reductase beta chain: CBP36_03995.
- dCMP => Deoxycytidine. dCMP + H2O <=> Deoxycytidine + Orthophosphate (R01664, EC 3.1.3.5, 3.1.3.89). Catalysed by 5'/3'-nucleotidase: CBP36_13350; 5'-nucleotidase: CBP36_21610.
- dCTP => dUTP. dCTP + H2O <=> dUTP + Ammonia (R02325, EC 3.5.4.13). Catalysed by dCTP deaminase: CBP36_05090.
- 5-Methylcytosine => Thymine. 5-Methylcytosine + H2O <=> Thymine + Ammonia (R01411, EC 3.5.4.1). Catalysed by cytosine/creatinine deaminase: CBP36_08925.
- 3'-UMP => Uridine. 3'-UMP + H2O <=> Uridine + Orthophosphate (R01877, EC 3.1.3.6). Catalysed by 5'/3'-nucleotidase: CBP36_13350.
- 3'-CMP => Cytidine. 3'-CMP + H2O <=> Cytidine + Orthophosphate (R02370, EC 3.1.3.6). Catalysed by 5'/3'-nucleotidase: CBP36_13350.

[Modules complete in this genome]
- Pyrimidine deoxyribonucleotide biosynthesis, UDP => dTTP (M00938)
